Metabolic pathways - Exaiptasia diaphana (Aiptasia) (part 5 of 10)
KEGG pathway epa01100
Organism: Exaiptasia diaphana (Aiptasia) (Eukaryotes > Animals > other Eumetazoa > Cnidarians)
The steps and any description are KEGG's general ones. This genome's genes are matched to them by orthology.
Only part of this genome's gene assignments is listed here.

Guanine ribonucleotide biosynthesis, IMP => GDP,GTP (module M00050, partly present):
Step 2: Xanthosine 5'-phosphate <=> GMP. ATP + Xanthosine 5'-phosphate + Ammonia <=> AMP + Diphosphate + GMP (R01230, EC 6.3.5.2). Catalysed by GMP synthase (glutamine-hydrolysing): 110239541. Alternatively: ATP + Xanthosine 5'-phosphate + L-Glutamine + H2O <=> AMP + Diphosphate + GMP + L-Glutamate (R01231, EC 6.3.5.2). Catalysed by GMP synthase (glutamine-hydrolysing): 110239541.
Step 3: GMP <=> GDP. Reaction R00332.
Step 4: GDP <=> GTP. ATP + GDP <=> ADP + GTP (R00330, EC 2.7.4.6). Catalysed by nucleoside-diphosphate kinase: 110233586, 110239670, 110240521; adenylate/nucleoside-diphosphate kinase: 110235892.

Keratan sulfate degradation (module M00079, partly present):
Step 1: Keratan sulfate <=> (Gal)2 (GlcNAc)2 (S)3. Reaction R07805.
Step 2: (Gal)2 (GlcNAc)2 (S)3 <=> (Gal)2 (GlcNAc)2 (S)2. Reaction R07806.
Step 3: (Gal)2 (GlcNAc)2 (S)2 <=> (Gal)1 (GlcNAc)2 (S)2. G01977 + H2O <=> G13073 + D-Galactose (R07807, EC 3.2.1.23). Catalysed by beta-galactosidase: 110243550.
Step 4: (Gal)1 (GlcNAc)2 (S)2 <=> (Gal)1 (GlcNAc)2 (S)1. G13073 + H2O <=> G13074 + Sulfate (R07808, EC 3.1.6.14). Catalysed by N-acetylglucosamine-6-sulfatase: 110249537.
Step 5: (Gal)1 (GlcNAc)2 (S)1 <=> (Gal)1 (GlcNAc)1 (S)1. G13074 + H2O <=> G01391 + N-Acetyl-D-glucosamine (R07809, EC 3.2.1.52). Catalysed by hexosaminidase: 110236420, 110237708, 110239366, 110250538, 110250541, 110250559.
Alternative to steps 4-5: (Gal)1 (GlcNAc)2 (S)2 <=> (Gal)1 (GlcNAc)1 (S)1. G13073 + H2O <=> G01391 + N-Acetyl-D-glucosamine 6-sulfate (R07810, EC 3.2.1.52). Catalysed by hexosaminidase: 110236420, 110237708, 110239366, 110250538, 110250541, 110250559.

Betaine degradation, bacteria, betaine => pyruvate (module M00975, partly present):
Step 1: Betaine <=> N,N-Dimethylglycine. Reaction R13016.
Step 2: N,N-Dimethylglycine <=> Sarcosine. Reaction R01565 (110231395), as in step 2 of module M00974.
Step 3: Sarcosine <=> Glycine. Sarcosine + H2O + Oxygen <=> Glycine + Formaldehyde + Hydrogen peroxide (R00610, EC 1.5.3.1). Catalysed by sarcosine oxidase / L-pipecolate oxidase: 110252228, 110252381.
Step 4: Glycine <=> L-Serine. Reaction R00945 (110231460, 110244415), as in step 1 of module M00141.
Step 5: L-Serine <=> Pyruvate. L-Serine <=> Pyruvate + Ammonia (R00220, EC 4.3.1.17, 4.3.1.19). Catalysed by threonine dehydratase: 110238717, 110253221, 110253223; L-serine/L-threonine ammonia-lyase: 110235043.

Inositol phosphate metabolism, Ins(1,3,4,5)P4 => Ins(1,3,4)P3 => myo-inositol (module M00131, partly present):
Step 1: 1D-myo-Inositol 1,3,4,5-tetrakisphosphate <=> 1D-myo-Inositol 1,3,4-trisphosphate. 1D-myo-Inositol 1,3,4,5-tetrakisphosphate + H2O <=> 1D-myo-Inositol 1,3,4-trisphosphate + Orthophosphate (R03430, EC 3.1.3.56). Catalysed by inositol polyphosphate 5-phosphatase INPP5J/K: 110234686.
Step 2: 1D-myo-Inositol 1,3,4-trisphosphate <=> D-myo-Inositol 3,4-bisphosphate. Reaction R03427.
Step 3: D-myo-Inositol 3,4-bisphosphate <=> 1D-myo-Inositol 3-phosphate. D-myo-Inositol 3,4-bisphosphate + H2O <=> 1D-myo-Inositol 3-phosphate + Orthophosphate (R04372, EC 3.1.3.66). Catalysed by inositol polyphosphate-4-phosphatase: 110249488.
Step 4: 1D-myo-Inositol 3-phosphate <=> myo-Inositol. 1D-myo-Inositol 3-phosphate + H2O <=> myo-Inositol + Orthophosphate (R01187, EC 3.1.3.25). Catalysed by myo-inositol-1(or 4)-monophosphatase: 110244584, 110244586.

O-glycan biosynthesis, mucin type core (module M00056, partly present):
Step 1: [Protein]-L-serine + UDP-N-acetyl-D-galactosamine <=> Tn antigen. UDP-N-acetyl-D-galactosamine + [Protein]-L-serine <=> UDP + Tn antigen (R05907, EC 2.4.1.41). Catalysed by polypeptide N-acetylgalactosaminyltransferase: 110233332, 110234762, 110234777, 110237849, 110237857, 110241006, 110245168, 110247147, 110249090, 110249091, 110250734.
Step 2: Tn antigen <=> Thomsen-Friedenreich antigen. Reaction R05908.
Step 3: Thomsen-Friedenreich antigen <=> (Gal)1 (GalNAc)1 (GlcNAc)1 (Ser/Thr)1. UDP-N-acetyl-D-glucosamine + Thomsen-Friedenreich antigen <=> UDP + G00025 (R05912, EC 2.4.1.102). Catalysed by N-acetylglucosaminyltransferase 3, mucin type: 110239799.
Step 4: From the product of step 1: Tn antigen <=> (GalNAc)1 (GlcNAc)1 (Ser/Thr)1. Reaction R05909.
Step 5: (GalNAc)1 (GlcNAc)1 (Ser/Thr)1 <=> (GalNAc)1 (GlcNAc)2 (Ser/Thr)1. UDP-N-acetyl-D-glucosamine + G00028 <=> UDP + G00029 (R05915, EC 2.4.1.148). Catalysed by N-acetylglucosaminyltransferase 3, mucin type: 110239799.
Step 6: From the product of step 1: Tn antigen <=> (GalNAc)1 (GlcNAc)1 (Ser/Thr)1. Reaction R05910.

Isoleucine biosynthesis, threonine => 2-oxobutanoate => isoleucine (module M00570, partly present):
Step 1: L-Threonine <=> 2-Oxobutanoate. L-Threonine <=> 2-Oxobutanoate + Ammonia (R00996, EC 4.3.1.19). Catalysed by threonine dehydratase: 110238717, 110253221, 110253223; L-serine/L-threonine ammonia-lyase: 110235043.
Step 2: 2-Oxobutanoate <=> (S)-2-Aceto-2-hydroxybutanoate. Reaction R08648.
Step 3: (S)-2-Aceto-2-hydroxybutanoate => (R)-3-Hydroxy-3-methyl-2-oxopentanoate. Reaction R05069.
Step 4: (R)-3-Hydroxy-3-methyl-2-oxopentanoate => (R)-2,3-Dihydroxy-3-methylpentanoate. Reaction R05068.
Step 5: (R)-2,3-Dihydroxy-3-methylpentanoate <=> (S)-3-Methyl-2-oxopentanoic acid. (R)-2,3-Dihydroxy-3-methylpentanoate <=> (S)-3-Methyl-2-oxopentanoic acid + H2O (R05070, EC 4.2.1.9). Catalysed by dihydroxy-acid dehydratase: 110253028.
Step 6: (S)-3-Methyl-2-oxopentanoic acid <=> L-Isoleucine. L-Isoleucine + 2-Oxoglutarate <=> (S)-3-Methyl-2-oxopentanoic acid + L-Glutamate (R02199, EC 2.6.1.42). Catalysed by branched-chain amino acid aminotransferase: 110250213.

Molybdenum cofactor biosynthesis, GTP => molybdenum cofactor (module M00880, partly present):
Step 1: GTP <=> (8S)-3',8-Cyclo-7,8-dihydroguanosine 5'-triphosphate. Reaction R09394.
Step 2: (8S)-3',8-Cyclo-7,8-dihydroguanosine 5'-triphosphate <=> Precursor Z. Reaction R11372.
Step 3: Precursor Z <=> Molybdopterin. Precursor Z + 2 Thiocarboxy-[sulfur-carrier protein] <=> Molybdopterin + 2 Sulfur-carrier protein (R09395, EC 2.8.1.12). Catalysed by molybdopterin synthase catalytic subunit: 110253591.
Step 4: Molybdopterin <=> Adenylated molybdopterin. ATP + Molybdopterin <=> Diphosphate + Adenylated molybdopterin (R09726, EC 2.7.7.75). Catalysed by gephyrin: 110247213.
Step 5: Adenylated molybdopterin <=> Molybdoenzyme molybdenum cofactor. Adenylated molybdopterin + Molybdate <=> Molybdoenzyme molybdenum cofactor + AMP + H2O (R09735, EC 2.10.1.1). Catalysed by gephyrin: 110247213.

GABA (gamma-Aminobutyrate) shunt (module M00027, partly present):
Step 1: L-Glutamate <=> 4-Aminobutanoate. Reaction R00261.
Step 2: 4-Aminobutanoate <=> Succinate semialdehyde. 4-Aminobutanoate + 2-Oxoglutarate <=> Succinate semialdehyde + L-Glutamate (R01648, EC 2.6.1.19). Catalysed by 4-aminobutyrate aminotransferase / (S)-3-amino-2-methylpropionate transaminase: 110239994.
Step 3: Succinate semialdehyde <=> Succinate. Succinate semialdehyde + NAD+ + H2O <=> Succinate + NADH + H+ (R00713, EC 1.2.1.24). Catalysed by succinate-semialdehyde dehydrogenase: 110242584, 110245217.

Inositol phosphate metabolism, Ins(1,3,4)P3 => phytate (module M00132, partly present):
Step 1: 1D-myo-Inositol 1,3,4-trisphosphate <=> 1D-myo-Inositol 1,3,4,6-tetrakisphosphate. ATP + 1D-myo-Inositol 1,3,4-trisphosphate <=> ADP + 1D-myo-Inositol 1,3,4,6-tetrakisphosphate (R03429, EC 2.7.1.159). Catalysed by inositol-1,3,4-trisphosphate 5/6-kinase / inositol-tetrakisphosphate 1-kinase: 110247170.
Step 2: 1D-myo-Inositol 1,3,4,6-tetrakisphosphate <=> 1D-myo-Inositol 1,3,4,5,6-pentakisphosphate. Reaction R03478.
Step 3: 1D-myo-Inositol 1,3,4,5,6-pentakisphosphate <=> Phytic acid. Phytic acid + ADP <=> 1D-myo-Inositol 1,3,4,5,6-pentakisphosphate + ATP (R05202, EC 2.7.1.158). Catalysed by inositol-pentakisphosphate 2-kinase: 110233378.

Melatonin biosynthesis, animals, tryptophan => serotonin => melatonin (module M00037, partly present):
Step 1: L-Tryptophan <=> 5-Hydroxy-L-tryptophan. Reaction R01814.
Step 2: 5-Hydroxy-L-tryptophan <=> Serotonin. 5-Hydroxy-L-tryptophan <=> Serotonin + CO2 (R02701, EC 4.1.1.28). Catalysed by aromatic-L-amino-acid/L-tryptophan decarboxylase: 110235276, 110242866.
Step 3: Serotonin <=> N-Acetylserotonin. Reaction R02911.
Step 4: N-Acetylserotonin <=> Melatonin. S-Adenosyl-L-methionine + N-Acetylserotonin <=> S-Adenosyl-L-homocysteine + Melatonin (R03130, EC 2.1.1.4). Catalysed by acetylserotonin O-methyltransferase: 110231916, 110249440.

Catecholamine biosynthesis, tyrosine => dopamine => noradrenaline => adrenaline (module M00042, partly present):
Step 1: L-Tyrosine <=> 3,4-Dihydroxy-L-phenylalanine. L-Tyrosine + Oxygen <=> 3,4-Dihydroxy-L-phenylalanine + H2O (R00731, EC 1.14.18.1). Catalysed by tyrosinase: 110236302, 110240416, 110247811, 110249873.
Step 2: 3,4-Dihydroxy-L-phenylalanine <=> Dopamine. 3,4-Dihydroxy-L-phenylalanine <=> Dopamine + CO2 (R02080, EC 4.1.1.28). Catalysed by aromatic-L-amino-acid/L-tryptophan decarboxylase: 110235276, 110242866.
Step 3: Dopamine <=> L-Noradrenaline. Reaction R02535.
Step 4: L-Noradrenaline <=> L-Adrenaline. Reaction R02533.

Conjugated bile acid biosynthesis, cholate => taurocholate/glycocholate (module M00106, partly present):
Step 1: Cholic acid <=> Choloyl-CoA. Reaction R02794.
Step 2: Choloyl-CoA <=> Taurocholate. Choloyl-CoA + Taurine <=> CoA + Taurocholate (R03720, EC 2.3.1.65). Catalysed by bile acid-CoA:amino acid N-acyltransferase: 110233238, 110233246, 110242348.
Step 3: From the product of step 1: Choloyl-CoA <=> Glycocholate. Choloyl-CoA + Glycine <=> CoA + Glycocholate (R03718, EC 2.3.1.65). Catalysed by bile acid-CoA:amino acid N-acyltransferase: 110233238, 110233246, 110242348.

Phosphatidylethanolamine (PE) biosynthesis, PA => PS => PE (module M00093, partly present):
Step 1: Phosphatidate <=> CDP-diacylglycerol. CTP + Phosphatidate <=> Diphosphate + CDP-diacylglycerol (R01799, EC 2.7.7.41). Catalysed by phosphatidate cytidylyltransferase: 110243696.
Step 2: CDP-diacylglycerol <=> Phosphatidylserine. Reaction R01800.
Step 3: Phosphatidylserine <=> Phosphatidylethanolamine. Phosphatidylserine <=> Phosphatidylethanolamine + CO2 (R02055, EC 4.1.1.65). Catalysed by phosphatidylserine decarboxylase: 110248274.

UDP-GlcA biosynthesis, myo-inositol => GlcA => UDP-GlcA (module M00994, partly present):
Step 1: myo-Inositol <=> D-Glucuronate. myo-Inositol + Oxygen <=> D-Glucuronate + H2O (R01184, EC 1.13.99.1). Catalysed by inositol oxygenase: 110254071.
Step 2: D-Glucuronate <=> D-Glucuronate 1-phosphate. ATP + D-Glucuronate <=> ADP + D-Glucuronate 1-phosphate (R01476, EC 2.7.1.43). Catalysed by glucuronokinase: 110235422.
Step 3: D-Glucuronate 1-phosphate <=> UDP-glucuronate. Reaction R01381.

Further reactions:
(25R)-3alpha,7alpha,12alpha-Trihydroxy-5beta-cholestan-26-oyl-CoA <=> (25S)-3alpha,7alpha,12alpha-Trihydroxy-5beta-cholestan-26-oyl-CoA (R08734, EC 5.1.99.4). Catalysed by alpha-methylacyl-CoA racemase: 110239696.
Choloyl-CoA <=> Cholic acid. Choloyl-CoA + H2O <=> Cholic acid + CoA (R07296, EC 3.1.2.27). Catalysed by bile acid-CoA:amino acid N-acyltransferase: 110233238, 110233246, 110242348.
(25R)-3alpha,7alpha-Dihydroxy-5beta-cholestanoyl-CoA <=> (25S)-3alpha,7alpha-Dihydroxy-5beta-cholestanoyl-CoA (R08739, EC 5.1.99.4). Catalysed by alpha-methylacyl-CoA racemase: 110239696.
Chenodeoxycholoyl-CoA <=> Chenodeoxycholate. Chenodeoxycholate + CoA <=> Chenodeoxycholoyl-CoA + H2O (R03974, EC 3.1.2.27). Catalysed by bile acid-CoA:amino acid N-acyltransferase: 110233238, 110233246, 110242348.
4alpha-Methylfecosterol <=> 24-Methylenelophenol (R07484, EC 5.3.3.5). Catalysed by cholestenol Delta-isomerase: 110231397.
Delta7-Avenasterol <=> 5-Dehydroavenasterol. Delta7-Avenasterol + 2 Ferrocytochrome b5 + Oxygen + 2 H+ <=> 5-Dehydroavenasterol + 2 Ferricytochrome b5 + 2 H2O (R07486, EC 1.14.19.20). Catalysed by Delta7-sterol 5-desaturase: 110236617, 110236759, 110237983.
5-Dehydroavenasterol <=> Isofucosterol (R07487, EC 1.3.1.21). Catalysed by 7-dehydrocholesterol reductase: 110242772.
Isofucosterol <=> beta-Sitosterol. Isofucosterol + NADPH + H+ <=> beta-Sitosterol + NADP+ (R07488, EC 1.3.1.-). Catalysed by Delta24-sterol reductase: 110235299.
Episterol <=> 5-Dehydroepisterol. Episterol + 2 Ferrocytochrome b5 + Oxygen + 2 H+ <=> 5-Dehydroepisterol + 2 Ferricytochrome b5 + 2 H2O (R07491, EC 1.14.19.20). Catalysed by Delta7-sterol 5-desaturase: 110236617, 110236759, 110237983.
5-Dehydroepisterol <=> 24-Methylenecholesterol (R07492, EC 1.3.1.21). Catalysed by 7-dehydrocholesterol reductase: 110242772.
24-Methylenecholesterol <=> Campesterol. 24-Methylenecholesterol + NADPH + H+ <=> Campesterol + NADP+ (R07493, EC 1.3.1.-). Catalysed by Delta24-sterol reductase: 110235299.
(3S)-Citramalyl-CoA <=> Acetyl-CoA + Pyruvate (R00237, EC 4.1.3.25). Catalysed by (S)-citramalyl-CoA lyase: 110233716.
4,4-Dimethyl-5alpha-cholesta-8,14,24-trien-3beta-ol <=> 14-Demethyllanosterol. 14-Demethyllanosterol + NADP+ <=> 4,4-Dimethyl-5alpha-cholesta-8,14,24-trien-3beta-ol + NADPH + H+ (R05639, EC 1.3.1.70). Catalysed by Delta14-sterol reductase (lamin-B receptor): 110252825, 110252829.
Zymosterol <=> 5alpha-Cholest-8-en-3beta-ol. Zymosterol + NADPH + H+ <=> 5alpha-Cholest-8-en-3beta-ol + NADP+ (R07498, EC 1.3.1.72). Catalysed by Delta24-sterol reductase: 110235299.
5alpha-Cholest-8-en-3beta-ol <=> Lathosterol. Lathosterol <=> 5alpha-Cholest-8-en-3beta-ol (R03353, EC 5.3.3.5). Catalysed by cholestenol Delta-isomerase: 110231397.
Lathosterol <=> 7-Dehydrocholesterol. Lathosterol + 2 Ferrocytochrome b5 + Oxygen + 2 H+ <=> 7-Dehydrocholesterol + 2 Ferricytochrome b5 + 2 H2O (R07215, EC 1.14.19.20). Catalysed by Delta7-sterol 5-desaturase: 110236617, 110236759, 110237983.
7-Dehydrocholesterol <=> Cholesterol. Cholesterol + NAD+ <=> 7-Dehydrocholesterol + NADH + H+ (R01451, EC 1.3.1.21). Catalysed by 7-dehydrocholesterol reductase: 110242772.
7-Dehydrocholesterol <=> Cholesterol. Cholesterol + NADP+ <=> 7-Dehydrocholesterol + NADPH + H+ (R01456, EC 1.3.1.21). Catalysed by 7-dehydrocholesterol reductase: 110242772.
OPC8-CoA <=> trans-2-Enoyl-OPC8-CoA. OPC8-CoA + FAD <=> trans-2-Enoyl-OPC8-CoA + FADH2 (R07888, EC 1.3.3.6). Catalysed by acyl-CoA oxidase: 110236136, 110252239.
OPC6-CoA <=> trans-2-Enoyl-OPC6-CoA. OPC6-CoA + FAD <=> trans-2-Enoyl-OPC6-CoA + FADH2 (R07892, EC 1.3.3.6). Catalysed by acyl-CoA oxidase: 110236136, 110252239.
OPC4-CoA <=> trans-2-Enoyl-OPC4-CoA. OPC4-CoA + FAD <=> trans-2-Enoyl-OPC4-CoA + FADH2 (R07896, EC 1.3.3.6). Catalysed by acyl-CoA oxidase: 110236136, 110252239.
4-Coumarate <=> p-Coumaroyl-CoA. ATP + 4-Coumarate + CoA <=> AMP + Diphosphate + p-Coumaroyl-CoA (R01616, EC 6.2.1.12). Catalysed by 4-coumarate--CoA ligase: 110231271, 110231280, 110231281, 110231282, 110235629.
Pyruvate <=> Oxaloacetate. ATP + Pyruvate + HCO3- <=> ADP + Orthophosphate + Oxaloacetate (R00344, EC 6.4.1.1). Catalysed by pyruvate carboxylase: 110235651.
Citrate <=> Acetyl-CoA. ATP + Citrate + CoA <=> ADP + Orthophosphate + Acetyl-CoA + Oxaloacetate (R00352, EC 2.3.3.8). Catalysed by ATP citrate (pro-S)-lyase: 110250736.
(2S)-Ethylmalonyl-CoA <=> (2R)-Ethylmalonyl-CoA (R09979, EC 5.1.99.1). Catalysed by methylmalonyl-CoA/ethylmalonyl-CoA epimerase: 110243111, 110243151.
2-Oxoglutarate <=> L-Glutamate. L-Glutamate + NADP+ + H2O <=> 2-Oxoglutarate + Ammonia + NADPH + H+ (R00248, EC 1.4.1.3). Catalysed by glutamate dehydrogenase (NAD(P)+): 110232028.
D-Erythrose 4-phosphate + Glycerone phosphate <=> Sedoheptulose 1,7-bisphosphate. Sedoheptulose 1,7-bisphosphate <=> Glycerone phosphate + D-Erythrose 4-phosphate (R01829, EC 4.1.2.13). Catalysed by fructose-bisphosphate aldolase, class I: 110232889, 110233568, 110234907.
Isopentenyl phosphate <=> Isopentenyl diphosphate. ATP + Isopentenyl phosphate <=> ADP + Isopentenyl diphosphate (R10093, EC 2.7.4.26). Catalysed by isopentenyl phosphate kinase: 110242649.
(R)-2,3-Dihydroxy-3-methylbutanoate <=> 3-Methyl-2-oxobutanoic acid. (R)-2,3-Dihydroxy-3-methylbutanoate <=> 3-Methyl-2-oxobutanoic acid + H2O (R04441, EC 4.2.1.9). Catalysed by dihydroxy-acid dehydratase: 110253028.
3-Methyl-2-oxobutanoic acid <=> L-Valine. L-Valine + 2-Oxoglutarate <=> 3-Methyl-2-oxobutanoic acid + L-Glutamate (R01214, EC 2.6.1.42). Catalysed by branched-chain amino acid aminotransferase: 110250213.
D-Glycerate <=> 2-Phospho-D-glycerate. D-Glycerate + ATP <=> 2-Phospho-D-glycerate + ADP (R08572, EC 2.7.1.165). Catalysed by glycerate 2-kinase: 110234810.
N6-(L-1,3-Dicarboxypropyl)-L-lysine <=> L-Lysine. N6-(L-1,3-Dicarboxypropyl)-L-lysine + NAD+ + H2O <=> L-Lysine + 2-Oxoglutarate + NADH + H+ (R00715, EC 1.5.1.7). Catalysed by saccharopine dehydrogenase (NAD+, L-lysine forming): 110253051.
L-Glutamate <=> L-Glutamyl-tRNA(Glu). tRNA(Glu) + L-Glutamate + ATP <=> L-Glutamyl-tRNA(Glu) + Diphosphate + AMP (R05578, EC 6.1.1.17). Catalysed by bifunctional glutamyl/prolyl-tRNA synthetase: 110254625.
Malonyl-[acp] methyl ester <=> 3-Ketoglutaryl-[acp] methyl ester. Malonyl-[acp] methyl ester + Malonyl-[acyl-carrier protein] <=> 3-Ketoglutaryl-[acp] methyl ester + CO2 + Acyl-carrier protein (R10115, EC 2.3.1.179). Catalysed by 3-oxoacyl-[acyl-carrier-protein] synthase II: 110231382.
Glutaryl-[acp] methyl ester <=> 3-Ketopimeloyl-[acp] methyl ester. Glutaryl-[acp] methyl ester + Malonyl-[acyl-carrier protein] <=> 3-Ketopimeloyl-[acp] methyl ester + CO2 + Acyl-carrier protein (R10119, EC 2.3.1.179). Catalysed by 3-oxoacyl-[acyl-carrier-protein] synthase II: 110231382.
Dodecanoyl-[acyl-carrier protein] <=> Dodecanoic acid. Dodecanoyl-[acyl-carrier protein] + H2O <=> Acyl-carrier protein + Dodecanoic acid (R04014, EC 3.1.2.21). Catalysed by medium-chain acyl-[acyl-carrier-protein] hydrolase: 110234691.
Uridine <=> alpha-D-Ribose 1-phosphate. Uridine + Orthophosphate <=> Uracil + alpha-D-Ribose 1-phosphate (R01876, EC 2.4.2.3). Catalysed by uridine phosphorylase: 110232402.
Riboflavin <=> FMN. ATP + Riboflavin <=> ADP + FMN (R00549, EC 2.7.1.26). Catalysed by riboflavin kinase: 110239037.
FMN <=> FAD. ATP + FMN <=> Diphosphate + FAD (R00161, EC 2.7.7.2). Catalysed by FAD synthetase: 110237934.
5-Methoxy-2-methyl-3-(all-trans-polyprenyl)benzene-1,4-diol <=> 3-Demethylubiquinol. 5-Methoxy-2-methyl-3-(all-trans-polyprenyl)benzene-1,4-diol + Reduced acceptor + Oxygen <=> 3-Demethylubiquinol + Acceptor + H2O (R12067, EC 1.14.99.60). Catalysed by 3-demethoxyubiquinol 3-hydroxylase: 110251795.
L-Cystathionine <=> L-Homocysteine. L-Cystathionine + H2O <=> L-Homocysteine + Ammonia + Pyruvate (R01286, EC 4.4.1.13). Catalysed by kynurenine---oxoglutarate transaminase / cysteine-S-conjugate beta-lyase / glutamine---phenylpyruvate transaminase: 110244036.
L-Homocysteine <=> L-Methionine. 5-Methyltetrahydrofolate + L-Homocysteine <=> Tetrahydrofolate + L-Methionine (R00946, EC 2.1.1.13). Catalysed by 5-methyltetrahydrofolate--homocysteine methyltransferase: 110235805.
Cob(II)yrinate a,c diamide <=> Adenosyl cobyrinate a,c diamide. 2 ATP + 2 Cob(II)yrinate a,c diamide + [Reduced NADPH---hemoprotein reductase] <=> 2 Triphosphate + 2 Adenosyl cobyrinate a,c diamide + [Oxidized NADPH---hemoprotein reductase] (R12184, EC 2.5.1.17). Catalysed by cob(I)alamin adenosyltransferase: 110252365.
5-Carboxy-2-pentenoyl-CoA <=> (3S)-3-Hydroxyadipyl-CoA. 5-Carboxy-2-pentenoyl-CoA + H2O <=> (3S)-3-Hydroxyadipyl-CoA (R06942, EC 4.2.1.17). Catalysed by enoyl-CoA hydratase: 110251759; enoyl-CoA hydratase / long-chain 3-hydroxyacyl-CoA dehydrogenase: 110254396.
(3S)-3-Hydroxyadipyl-CoA <=> 3-Oxoadipyl-CoA. (3S)-3-Hydroxyadipyl-CoA + NAD+ <=> 3-Oxoadipyl-CoA + NADH + H+ (R06941, EC 1.1.1.35). Catalysed by 3-hydroxyacyl-CoA dehydrogenase: 110240159.
D-Fructose 6-phosphate <=> D-Mannose 6-phosphate. D-Mannose 6-phosphate <=> D-Fructose 6-phosphate (R00772, EC 5.3.1.8). Catalysed by mannose-6-phosphate isomerase: 110244224.
L-Galactose <=> L-Galactono-1,4-lactone. L-Galactose + NAD+ <=> L-Galactono-1,4-lactone + NADH + H+ (R07675, EC 1.1.1.122). Catalysed by D-threo-aldose 1-dehydrogenase: 110233138.
Oxaloacetate <=> L-Aspartate. L-Aspartate + 2-Oxoglutarate <=> Oxaloacetate + L-Glutamate (R00355, EC 2.6.1.1). Catalysed by aspartate aminotransferase, cytoplasmic: 110238544; aspartate aminotransferase, mitochondrial: 110236006.
Pyruvate <=> L-Alanine. L-Alanine + 2-Oxoglutarate <=> Pyruvate + L-Glutamate (R00258, EC 2.6.1.2). Catalysed by alanine transaminase: 110240133, 110251531.
L-Glutamate <=> N-Acetyl-L-glutamate. Acetyl-CoA + L-Glutamate <=> CoA + N-Acetyl-L-glutamate (R00259, EC 2.3.1.1). Catalysed by N-acetylglutamate synthase: 110246613.
(R)-4'-Phosphopantothenoyl-L-cysteine <=> Pantetheine 4'-phosphate. (R)-4'-Phosphopantothenoyl-L-cysteine <=> Pantetheine 4'-phosphate + CO2 (R03269, EC 4.1.1.36). Catalysed by phosphopantothenoylcysteine decarboxylase: 110253547.
Pantetheine 4'-phosphate <=> Dephospho-CoA. ATP + Pantetheine 4'-phosphate <=> Diphosphate + Dephospho-CoA (R03035, EC 2.7.7.3). Catalysed by phosphopantetheine adenylyltransferase / dephospho-CoA kinase: 110235108.
7,8-Dihydroneopterin 3'-triphosphate <=> 6-Carboxy-5,6,7,8-tetrahydropterin. 7,8-Dihydroneopterin 3'-triphosphate + H2O <=> 6-Carboxy-5,6,7,8-tetrahydropterin + Acetaldehyde + Triphosphate (R09959, EC 4.1.2.50). Catalysed by 6-pyruvoyltetrahydropterin/6-carboxytetrahydropterin synthase: 110247787.
Acetate <=> Acetyl-CoA. ATP + Acetate + CoA <=> AMP + Diphosphate + Acetyl-CoA (R00235, EC 6.2.1.1). Catalysed by acetyl-CoA synthetase: 110236484, 110243873.
2-Amino-3-carboxymuconate semialdehyde <=> 2-Aminomuconate semialdehyde. 2-Amino-3-carboxymuconate semialdehyde <=> 2-Aminomuconate semialdehyde + CO2 (R04323, EC 4.1.1.45). Catalysed by aminocarboxymuconate-semialdehyde decarboxylase: 110244974.
2-Oxo-3-hydroxy-4-phosphobutanoate <=> O-Phospho-4-hydroxy-L-threonine. O-Phospho-4-hydroxy-L-threonine + 2-Oxoglutarate <=> 2-Oxo-3-hydroxy-4-phosphobutanoate + L-Glutamate (R05085, EC 2.6.1.52). Catalysed by phosphoserine aminotransferase: 110250899.
Pyridoxine phosphate <=> Pyridoxal phosphate. Pyridoxine phosphate + Oxygen <=> Hydrogen peroxide + Pyridoxal phosphate (R00278, EC 1.4.3.5). Catalysed by pyridoxamine 5'-phosphate oxidase: 110231572.
Phosphoenolpyruvate <=> 3-Phosphonopyruvate (R00661, EC 5.4.2.9). Catalysed by phosphoenolpyruvate phosphomutase: 110252232.
3-Phosphonopyruvate <=> Phosphonoacetaldehyde. 3-Phosphonopyruvate <=> Phosphonoacetaldehyde + CO2 (R04053, EC 4.1.1.82). Catalysed by phosphonopyruvate decarboxylase: 110243717.
Thiamin monophosphate <=> Thiamine. Thiamin monophosphate + H2O <=> Thiamine + Orthophosphate (R02135, EC 3.1.3.1, 3.1.3.100). Catalysed by alkaline phosphatase: 110246632, 110248400, 110252009; thiamine phosphate phosphatase / amino-HMP aminohydrolase: 110239036.
Thiamine <=> Thiamin diphosphate. ATP + Thiamine <=> AMP + Thiamin diphosphate (R00619, EC 2.7.6.2). Catalysed by thiamine pyrophosphokinase: 110253645.
L-Tryptophan <=> Tryptamine. L-Tryptophan <=> Tryptamine + CO2 (R00685, EC 4.1.1.105, 4.1.1.28). Catalysed by aromatic-L-amino-acid/L-tryptophan decarboxylase: 110235276, 110242866.
17alpha-Hydroxyprogesterone <=> 5alpha-Pregnan-17alpha-ol-3,20-dione. 5alpha-Pregnan-17alpha-ol-3,20-dione + NADP+ <=> 17alpha-Hydroxyprogesterone + NADPH + H+ (R13215, EC 1.3.1.22). Catalysed by 3-oxo-5-alpha-steroid 4-dehydrogenase 1: 110252750.
Androstan-3alpha,17beta-diol <=> Dihydrotestosterone. Androstan-3alpha,17beta-diol + NAD+ <=> Dihydrotestosterone + NADH + H+ (R04330, EC 1.1.1.-). Catalysed by 11-cis-retinol dehydrogenase / 3alpha-hydroxysteroid dehydrogenase: 110231798, 110254791.
2-trans,6-trans-Farnesal <=> Farnesoic acid. 2-trans,6-trans-Farnesal + NAD+ + H2O <=> Farnesoic acid + NADH + H+ (R08146, EC 1.2.1.3). Catalysed by aldehyde dehydrogenase (NAD+): 110235562, 110243103, 110245782, 110253421, 110253627.
(S)-Dihydroorotate <=> Orotate. (S)-Dihydroorotate + Quinone <=> Orotate + Hydroquinone (R01868, EC 1.3.5.2). Catalysed by dihydroorotate dehydrogenase: 110238736, 110248268.
Orotate + 5-Phospho-alpha-D-ribose 1-diphosphate <=> Orotidine 5'-phosphate. Orotidine 5'-phosphate + Diphosphate <=> Orotate + 5-Phospho-alpha-D-ribose 1-diphosphate (R01870, EC 2.4.2.10). Catalysed by uridine monophosphate synthetase: 110234531.
Orotidine 5'-phosphate <=> UMP. Orotidine 5'-phosphate <=> UMP + CO2 (R00965, EC 4.1.1.23). Catalysed by uridine monophosphate synthetase: 110234531.
Pimeloyl-[acyl-carrier protein] <=> 8-Amino-7-oxononanoate. Pimeloyl-[acyl-carrier protein] + L-Alanine <=> 8-Amino-7-oxononanoate + Acyl-carrier protein + CO2 (R10124, EC 2.3.1.47). Catalysed by 8-amino-7-oxononanoate synthase: 110242655.
Pimeloyl-CoA <=> 8-Amino-7-oxononanoate. Pimeloyl-CoA + L-Alanine <=> 8-Amino-7-oxononanoate + CoA + CO2 (R03210, EC 2.3.1.47). Catalysed by 8-amino-7-oxononanoate synthase: 110242655.
L-Cystathionine <=> L-Cysteine. L-Cystathionine + H2O <=> L-Cysteine + Ammonia + 2-Oxobutanoate (R01001, EC 4.4.1.1). Catalysed by cystathionine gamma-lyase: 110253200, 110253201.
N-Acetylneuraminate 9-phosphate <=> N-Acetylneuraminate. N-Acetylneuraminate 9-phosphate + H2O <=> N-Acetylneuraminate + Orthophosphate (R01805, EC 3.1.3.29). Catalysed by N-acylneuraminate-9-phosphatase: 110250578.
L-Tyrosine <=> Tyramine. L-Tyrosine <=> Tyramine + CO2 (R00736, EC 4.1.1.28). Catalysed by aromatic-L-amino-acid/L-tryptophan decarboxylase: 110235276, 110242866.
Ammonia <=> L-Glutamine. ATP + L-Glutamate + Ammonia <=> ADP + Orthophosphate + L-Glutamine (R00253, EC 6.3.1.2). Catalysed by glutamine synthetase: 110238769.
(2R)-3-Sulfolactate <=> 3-Sulfopyruvate. (2R)-3-Sulfolactate + NAD+ <=> 3-Sulfopyruvate + NADH + H+ (R07136, EC 1.1.1.37). Catalysed by malate dehydrogenase: 110243790; malate dehydrogenase: 110236455.
D-4'-Phosphopantothenate <=> (R)-4'-Phosphopantothenoyl-L-cysteine. ATP + D-4'-Phosphopantothenate + L-Cysteine <=> AMP + Diphosphate + (R)-4'-Phosphopantothenoyl-L-cysteine (R04230, EC 6.3.2.51). Catalysed by phosphopantothenate---cysteine ligase (ATP): 110238329.
Dephospho-CoA <=> CoA. ATP + Dephospho-CoA <=> ADP + CoA (R00130, EC 2.7.1.24). Catalysed by phosphopantetheine adenylyltransferase / dephospho-CoA kinase: 110235108.
Spermine <=> 3-Aminopropanal. Spermine + Oxygen + H2O <=> Spermidine + 3-Aminopropanal + Hydrogen peroxide (R09076, EC 1.5.3.16). Catalysed by polyamine oxidase: 110233784, 110238940, 110238941, 110238942, 110238948, 110238949, 110242583, 110250989, 110251080.
3-Aminopropanal <=> beta-Alanine. 3-Aminopropanal + NAD+ + H2O <=> beta-Alanine + NADH + H+ (R00904, EC 1.2.1.3, 1.2.1.5). Catalysed by aldehyde dehydrogenase (NAD+): 110235562, 110243103, 110245782, 110253421, 110253627; aldehyde dehydrogenase (NAD(P)+): 110238787, 110250342, 110250343; aldehyde dehydrogenase family 9 member A1: 110231719; aldehyde dehydrogenase family 7 member A1: 110236278.
dTDP-glucose <=> dTDP-4-oxo-6-deoxy-D-glucose. dTDP-glucose <=> dTDP-4-oxo-6-deoxy-D-glucose + H2O (R06513, EC 4.2.1.46). Catalysed by dTDP-glucose 4,6-dehydratase: 110246141.
S-(Hercyn-2-yl)-L-cysteine S-oxide <=> Ergothioneine. S-(Hercyn-2-yl)-L-cysteine S-oxide + Reduced acceptor <=> Ergothioneine + Pyruvate + Ammonia + Acceptor (R11023, EC 4.4.1.36). Catalysed by hercynylcysteine S-oxide lyase: 110246418.
N-Acetyl-alpha-D-galactosamine 1-phosphate <=> UDP-N-acetyl-D-galactosamine. UTP + N-Acetyl-alpha-D-galactosamine 1-phosphate <=> Diphosphate + UDP-N-acetyl-D-galactosamine (R10183, EC 2.7.7.83). Catalysed by UDP-N-acetylglucosamine/UDP-N-acetylgalactosamine diphosphorylase: 110240169.
Androstenedione <=> Testosterone. Testosterone + NAD+ <=> Androstenedione + NADH + H+ (R01836, EC 1.1.1.239). Catalysed by 17beta-estradiol 17-dehydrogenase / 3alpha(17beta)-hydroxysteroid dehydrogenase (NAD+) / 3-oxoacyl-[acyl-carrier protein] reductase alpha subunit: 110245465.
Testosterone <=> Dihydrotestosterone. Dihydrotestosterone + NADP+ <=> Testosterone + NADPH + H+ (R02497, EC 1.3.1.22). Catalysed by 3-oxo-5-alpha-steroid 4-dehydrogenase 1: 110252750; 3-oxo-5-alpha-steroid 4-dehydrogenase 3 / polyprenol reductase: 110244800.
Cortisol <=> Cortisone. Cortisol + NADP+ <=> Cortisone + NADPH + H+ (R02836, EC 1.1.1.146). Catalysed by corticosteroid 11-beta-dehydrogenase isozyme 1: 110252440.
Glycerone <=> Glycerone phosphate. ATP + Glycerone <=> ADP + Glycerone phosphate (R01011, EC 2.7.1.29). Catalysed by triose/dihydroxyacetone kinase / FAD-AMP lyase (cyclizing): 110235611.
(S)-Malate <=> Pyruvate + CO2. (S)-Malate + NADP+ <=> Pyruvate + CO2 + NADPH + H+ (R00216, EC 1.1.1.40). Catalysed by malate dehydrogenase (oxaloacetate-decarboxylating)(NADP+): 110231810.
Sulfate <=> Adenylyl sulfate. ATP + Sulfate <=> Diphosphate + Adenylyl sulfate (R00529, EC 2.7.7.4). Catalysed by 3'-phosphoadenosine 5'-phosphosulfate synthase: 110242575.
Adenylyl sulfate <=> 3'-Phosphoadenylyl sulfate. ATP + Adenylyl sulfate <=> ADP + 3'-Phosphoadenylyl sulfate (R00509, EC 2.7.1.25). Catalysed by 3'-phosphoadenosine 5'-phosphosulfate synthase: 110242575.
[Lipoyl-carrier protein E2]-N6-octanoyl-L-lysine <=> Enzyme N6-(dihydrolipoyl)lysine. [Lipoyl-carrier protein E2]-N6-octanoyl-L-lysine + [Fe-S] cluster scaffold protein carrying a [4Fe-4S]2+ cluster + 2 S-Adenosyl-L-methionine + 2 Reduced [2Fe-2S] ferredoxin + 8 H+ <=> Enzyme N6-(dihydrolipoyl)lysine + [Fe-S] cluster scaffold protein + 2 Hydrogen sulfide + 4 Fe2+ + 2 L-Methionine + 2 5'-Deoxyadenosine + 2 Oxidized [2Fe-2S] ferredoxin (R12423, EC 2.8.1.8). Catalysed by lipoyl synthase: 110242995.
2,5-Dioxopentanoate <=> 2-Oxoglutarate. 2,5-Dioxopentanoate + NADP+ + H2O <=> 2-Oxoglutarate + NADPH + H+ (R00264, EC 1.2.1.3). Catalysed by aldehyde dehydrogenase (NAD+): 110235562, 110243103, 110245782, 110253421, 110253627.
Phenylpyruvate <=> L-Phenylalanine. L-Phenylalanine + 2-Oxoglutarate <=> Phenylpyruvate + L-Glutamate (R00694, EC 2.6.1.1, 2.6.1.5). Catalysed by tyrosine aminotransferase: 110253040; aspartate aminotransferase, cytoplasmic: 110238544; aspartate aminotransferase, mitochondrial: 110236006.
alpha-D-Glucose 6-phosphate <=> D-Glucose 1-phosphate. D-Glucose 1-phosphate <=> alpha-D-Glucose 6-phosphate (R00959, EC 5.4.2.2). Catalysed by phosphoglucomutase: 110237341; phosphoglucomutase / phosphopentomutase: 110243433.
L-Glutamate 5-semialdehyde <=> L-Glutamate. L-Glutamate 5-semialdehyde + NADP+ + H2O <=> L-Glutamate + NADPH + H+ (R13148, EC 1.2.1.88). Catalysed by 1-pyrroline-5-carboxylate dehydrogenase: 110254298.
UDP-glucuronate <=> UDP-D-xylose. UDP-glucuronate <=> UDP-D-xylose + CO2 (R01384, EC 4.1.1.35). Catalysed by UDP-glucuronate decarboxylase: 110234221.
UDP-glucose <=> UDP-4-dehydro-6-deoxy-D-glucose. UDP-glucose <=> UDP-4-dehydro-6-deoxy-D-glucose + H2O (R00293, EC 4.2.1.76). Catalysed by UDP-glucose 4,6-dehydratase: 110246141.
